A KEGG organism pathway
Organism: Agrobacterium sp. RAC06 (Prokaryotes > Bacteria > Alphaproteobacteria > Agrobacterium)
Genes are placed on KEGG's reference pathway by orthology. The organism may not use every step.

[Reaction sequence 1]
Step 1: Tetrahydrofolate <=> 5,10-Methylenetetrahydrofolate. 5,10-Methylenetetrahydrofolate + Glycine + H2O <=> Tetrahydrofolate + L-Serine (R00945, EC 2.1.2.1). Catalysed by glycine hydroxymethyltransferase: BSY240_1161.
Step 2: 5,10-Methylenetetrahydrofolate <=> 5,10-Methenyltetrahydrofolate. 5,10-Methylenetetrahydrofolate + NADP+ <=> 5,10-Methenyltetrahydrofolate + NADPH (R01220, EC 1.5.1.5). Catalysed by methylenetetrahydrofolate dehydrogenase (NADP+) / methenyltetrahydrofolate cyclohydrolase: BSY240_2102.
Step 3: 5,10-Methenyltetrahydrofolate <=> 10-Formyltetrahydrofolate. 5,10-Methenyltetrahydrofolate + H2O <=> 10-Formyltetrahydrofolate + H+ (R01655, EC 3.5.4.9). Catalysed by methylenetetrahydrofolate dehydrogenase (NADP+) / methenyltetrahydrofolate cyclohydrolase: BSY240_2102.
Step 4: 10-Formyltetrahydrofolate <=> Tetrahydrofolate. Tetrahydrofolate + Formate + ATP <=> ADP + Orthophosphate + 10-Formyltetrahydrofolate (R00943, EC 6.3.4.3). Catalysed by formate--tetrahydrofolate ligase: BSY240_4271.

[Reaction sequence 2]
Step 1: Choline => Betaine aldehyde. Choline + Acceptor <=> Betaine aldehyde + Reduced acceptor (R01025, EC 1.1.99.1). Catalysed by choline dehydrogenase: betA (BSY240_1543).
Step 2: Betaine aldehyde => Betaine. Betaine aldehyde + NAD+ + H2O <=> Betaine + NADH + 2 H+ (R02565, EC 1.2.1.8). Catalysed by betaine-aldehyde dehydrogenase: betB (BSY240_1542). Alternatively: Betaine aldehyde + NADP+ + H2O <=> Betaine + NADPH + 2 H+ (R02566, EC 1.2.1.8). Catalysed by betaine-aldehyde dehydrogenase: betB.

[Reaction sequence 3 (genes listed for only part of it)]
Step 1: L-Methionine => S-Adenosyl-L-methionine. Orthophosphate + Diphosphate + S-Adenosyl-L-methionine <=> ATP + L-Methionine + H2O (R00177, EC 2.5.1.6). Catalysed by S-adenosylmethionine synthetase: metK (BSY240_2406).
Step 2: S-Adenosyl-L-methionine => S-Adenosyl-L-homocysteine. S-Adenosyl-L-methionine + DNA cytosine <=> S-Adenosyl-L-homocysteine + 5-Methylcytosine in DNA (R04858, EC 2.1.1.37). Catalysed by DNA (cytosine-5)-methyltransferase 1: dcm (BSY240_2277), dcm (BSY240_606).
Step 3: S-Adenosyl-L-homocysteine => L-Homocysteine. S-Adenosyl-L-homocysteine + H2O <=> Adenosine + L-Homocysteine (R00192, EC 3.13.2.1). Catalysed by adenosylhomocysteinase: ahcY (BSY240_2841).
Step 4: L-Serine + L-Homocysteine => L-Cystathionine. Reaction R01290. No gene is listed for this step.

[Further reactions]
  N,N-Dimethylglycine => Sarcosine. N,N-Dimethylglycine + Tetrahydrofolate + Electron-transferring flavoprotein <=> Sarcosine + 5,10-Methylenetetrahydrofolate + Reduced electron-transferring flavoprotein (R01565, EC 1.5.8.4). Catalysed by dimethylglycine dehydrogenase: BSY240_4127.
  5-Methyltetrahydrofolate <=> Tetrahydrofolate. 5-Methyltetrahydrofolate + L-Homocysteine <=> Tetrahydrofolate + L-Methionine (R00946, EC 2.1.1.13). Catalysed by 5-methyltetrahydrofolate--homocysteine methyltransferase: metH (BSY240_148), BSY240_528, BSY240_661.
  Tetrahydrofolate <=> 5,10-Methylenetetrahydrofolate. [Protein]-S8-aminomethyldihydrolipoyllysine + Tetrahydrofolate <=> Dihydrolipoylprotein + 5,10-Methylenetetrahydrofolate + Ammonia (R04125, EC 2.1.2.10). Catalysed by glycine cleavage system T protein (aminomethyltransferase): gcvT (BSY240_827).
  5,10-Methylenetetrahydrofolate <=> Dihydrofolate. dUMP + 5,10-Methylenetetrahydrofolate <=> Dihydrofolate + dTMP (R02101, EC 2.1.1.45). Catalysed by thymidylate synthase: thyA (BSY240_250).
  Dihydrofolate <=> Tetrahydrofolate. Tetrahydrofolate + NAD+ <=> Dihydrofolate + NADH + H+ (R00936, EC 1.5.1.3). Catalysed by dihydrofolate reductase: BSY240_251.
  Dihydrofolate <=> Tetrahydrofolate. Tetrahydrofolate + NADP+ <=> Dihydrofolate + NADPH + H+ (R00939, EC 1.5.1.3). Catalysed by dihydrofolate reductase: BSY240_251.
  5,10-Methylenetetrahydrofolate => 5-Methyltetrahydrofolate. 5-Methyltetrahydrofolate + NAD+ <=> 5,10-Methylenetetrahydrofolate + NADH + H+ (R07168, EC 1.5.1.54). Catalysed by methylenetetrahydrofolate reductase (NADH): metF (BSY240_180), BSY240_529.
  5,10-Methenyltetrahydrofolate => Folinic acid. Folinic acid <=> 5,10-Methenyltetrahydrofolate + H2O (R02300, EC 2.1.2.10). Catalysed by glycine cleavage system T protein (aminomethyltransferase): gcvT.
  Folinic acid => 5,10-Methenyltetrahydrofolate. ATP + Folinic acid + H+ <=> ADP + Orthophosphate + 5,10-Methenyltetrahydrofolate (R02301, EC 6.3.3.2). Catalysed by 5-formyltetrahydrofolate cyclo-ligase: BSY240_4034.
  5,10-Methenyltetrahydrofolate => Tetrahydrofolate. 5'-Phosphoribosylglycinamide + 5,10-Methenyltetrahydrofolate + H2O <=> 5'-Phosphoribosyl-N-formylglycinamide + Tetrahydrofolate (R04326, EC 2.1.2.2). Catalysed by phosphoribosylglycinamide formyltransferase 1: purN (BSY240_1197).
  10-Formyltetrahydrofolate => Tetrahydrofolate. 10-Formyltetrahydrofolate + H2O <=> Formate + Tetrahydrofolate (R00944, EC 3.5.1.10). Catalysed by formyltetrahydrofolate deformylase: purU (BSY240_3430).
  10-Formyltetrahydrofolate <=> Tetrahydrofolate. 10-Formyltetrahydrofolate + 5'-Phosphoribosylglycinamide <=> Tetrahydrofolate + 5'-Phosphoribosyl-N-formylglycinamide (R04325, EC 2.1.2.2). Catalysed by phosphoribosylglycinamide formyltransferase 1: purN.
  10-Formyltetrahydrofolate <=> Tetrahydrofolate. 10-Formyltetrahydrofolate + 1-(5'-Phosphoribosyl)-5-amino-4-imidazolecarboxamide <=> Tetrahydrofolate + 1-(5'-Phosphoribosyl)-5-formamido-4-imidazolecarboxamide (R04560, EC 2.1.2.3). Catalysed by phosphoribosylaminoimidazolecarboxamide formyltransferase / IMP cyclohydrolase: purH (BSY240_2889).
  Folate => Tetrahydrofolate. Tetrahydrofolate + 2 NAD+ <=> Folate + 2 NADH + 2 H+ (R00937, EC 1.5.1.3). Catalysed by dihydrofolate reductase: BSY240_251.
  Folate => Tetrahydrofolate. Tetrahydrofolate + 2 NADP+ <=> Folate + 2 NADPH + 2 H+ (R00940, EC 1.5.1.3). Catalysed by dihydrofolate reductase: BSY240_251.
  Folate <=> Dihydrofolate. Dihydrofolate + NAD+ <=> Folate + NADH + H+ (R02235, EC 1.5.1.3). Catalysed by dihydrofolate reductase: BSY240_251.
  Folate <=> Dihydrofolate. Dihydrofolate + NADP+ <=> Folate + NADPH + H+ (R02236, EC 1.5.1.3). Catalysed by dihydrofolate reductase: BSY240_251.

[Other genes on the map]
  gcvP (BSY240_829): glycine dehydrogenase [K00281; EC 1.4.4.2]
  lpdA (BSY240_3124): dihydrolipoyl dehydrogenase [K00382; EC 1.8.1.4]
  lpdA (BSY240_3562): dihydrolipoyl dehydrogenase [K00382; EC 1.8.1.4]
  lpdA (BSY240_689): dihydrolipoyl dehydrogenase [K00382; EC 1.8.1.4]
  gcvH (BSY240_828): glycine cleavage system H protein [K02437]

Name of this pathway: One carbon pool by folate - Agrobacterium sp. RAC06
KEGG pathway agc00670
Class: Metabolism > Metabolism of cofactors and vitamins

[Modules complete in this genome]
  C1-unit interconversion, prokaryotes (M00140)
  Betaine biosynthesis, choline => betaine (M00555)
  Glycine cleavage system (M00621)
